EMBL GEMs Mycobacterium houstonense type strain ATCC 49403, a genome-scale metabolic model of Mycobacterium houstonense type strain ATCC 49403: subsystems with one or two reactions
The model file names no subsystems; reactions are grouped by the subsystem or pathway that their identifiers have in BiGG, VMH, KEGG or MetaCyc, so a group may be only a fragment of its pathway.

Glycolysis
- ATP + 2 H+ + 2-Dehydro-D-gluconate → ADP + 6-Phospho-2-dehydro-D-gluconate in the cytosol. Dehydrogluconokinase (EC 2.7.1.13), encoded by WP_084459222.1.
- Nicotinamide adenine dinucleotide phosphate - reduced + 6-Phospho-2-dehydro-D-gluconate ⇌ 6-Phospho-D-gluconate + 2 H+ + Nicotinamide adenine dinucleotide phosphate in the cytosol. Phosphogluconate 2 dehydrogenase (EC 1.1.1.43), encoded by WP_066898395.1.

Benzoate degradation
- Coenzyme A + 3-Oxoadipyl-CoA → Acetyl-CoA + Succinyl-CoA in the cytosol. 3-oxoadipyl-CoA thiolase (EC 2.3.1.174), encoded by WP_066898951.1 or WP_066903035.1.

Urea cycle and metabolism of amino groups
- 4-Aminobutanal + H2O + Nicotinamide adenine dinucleotide phosphate → 4-Aminobutanoate + 2 H+ + Nicotinamide adenine dinucleotide phosphate - reduced in the cytosol. 4-Aminobutyraldehyde:NAD+ oxidoreductase (EC 1.2.1.3), encoded by WP_066901260.1.

Aminosugars metabolism
- N-Acetyl-D-glucosamine 6-phosphate ⇌ N-Acetyl-D-glucosamine 1-phosphate in the cytosol. Phosphoacetylglucosamine mutase (EC 5.4.2.3), encoded by WP_066901224.1.

Nucleotide Metabolism
- AMP + Inorganic triphosphate ⇌ ADP + Diphosphate in the cytosol. Adenylate kinase (Inorganic triphosphate) (EC 2.7.4.3), encoded by WP_066901362.1.
- ATP + Ammonium + UTP → ADP + CTP + 2 H+ + Phosphate in the cytosol. CTP synthase  NH3 (EC 6.3.4.2), encoded by WP_066897725.1.

Purine synthesis
- Adenosine + GTP → AMP + GDP + H+ in the cytosol. Adenosine kinase, encoded by WP_066897842.1.
- Adenosine + DGTP → AMP + DGDP + H+ in the cytosol. Adenosine kinase, encoded by WP_066897842.1.

Transport of unknown mechanism
- Acetamide [extracellular space] ⇌ Acetamide [cytosol]. Acetamide transport, extracellular, no gene assigned.

Thiamine metabolism
- 5-amino-1-(5-phospho-D-ribosyl)imidazole + 2 H+ → 4-Amino-5-hydroxymethyl-2-methylpyrimidine + Glycolaldehyde + Phosphate in the cytosol. 4 amino 5 hydroxymethyl 2 methylpyrimidine synthetase, encoded by WP_066902716.1.

IMP Biosynthesis
- 5-amino-1-(5-phospho-D-ribosyl)imidazole + CO2 ⇌ 5-amino-1-(5-phospho-D-ribosyl)imidazole-4-carboxylate + H+ in the cytosol. Phosphoribosylaminoimidazole carboxylase (EC 4.1.1.21), encoded by (WP_066903507.1 and WP_066903602.1) or (WP_066903526.1 and WP_066903602.1).

Ubiquinone Biosynthesis
- 2-Demethylmenaquinone 8 + S-Adenosyl-L-methionine + H+ → S-Adenosyl-L-homocysteine + Menaquinol 8 in the cytosol. S-adenosylmethione:2-demthylmenaquinone methyltransferase (menaquinone 8), encoded by WP_066898125.1.

Starch metabolism
- 199 H2O + Amylose (n=300 repeat units, alpha-1,4-glc) → 100 D-Glucose + 100 Maltose in the extracellular space. Amylose hydrolysis by alpha-1,4-amylase, encoded by WP_066898618.1.

Urea cycle/amino group metabolism
- L-Arginine + H2O → Ornithine + Urea in the cytosol. Arginase (EC 3.5.3.1), encoded by WP_066896162.1.

Alternate Carbon and Nitrogen source, Amines and Polyamines Metabolism
- Betaine aldehyde + H2O + Nicotinamide adenine dinucleotide phosphate → Glycine betaine + 2 H+ + Nicotinamide adenine dinucleotide phosphate - reduced in the cytosol. Betaine-aldehyde dehydrogenase (EC 1.2.1.8), encoded by WP_066897942.1 or WP_066902481.1.
- H2O + Choline sulfate → Choline + H+ + Sulfate in the cytosol. CHOLINE-SULFATASE-RXN (EC 3.1.6.6), encoded by WP_066900249.1.

Cellulose Metabolism
- 2 H2O + Cellulose (n=6 repeating units) → 3 Cellobiose in the cytosol. Celluase, no gene assigned.

Pyrimidine metabolism
- CTP + H+ + H2O → Ammonium + UTP in the cytosol. DCTP deaminase (EC 3.5.4.13), encoded by WP_066900202.1.

Secondary transporters
- 2-Dehydro-3-deoxy-D-gluconate [extracellular space] + H+ [extracellular space] ⇌ 2-Dehydro-3-deoxy-D-gluconate [cytosol] + H+ [cytosol]. 2-dehydro-3-deoxy-D-gluconate transport via proton symport, reversible, no gene assigned.
- H+ [extracellular space] + D-Sorbitol [extracellular space] → H+ [cytosol] + D-Sorbitol [cytosol]. D sorbitol transport in via proton symport, no gene assigned.

Folate biosynthesis
- Dihydroneopterin → Glycolaldehyde + 2 Amino 4 hydroxy 6 hydroxymethyl 7 8 dihydropteridine in the cytosol. Dihydroneopterin aldolase, no gene assigned.

UTP/CTP de novo Synthesis
- (S)-Dihydroorotate + Menaquinone 6 ⇌ Orotate + Menaquinol 6 in the cytosol. DHORD3 (EC 1.3.3.1), encoded by WP_096866854.1.

Riboflavin metabolism
- GTP + 3 H2O → Formate + 2 H+ + Diphosphate + 2 5 Diamino 6 hydroxy 4 5 phosphoribosylamino pyrimidine in the cytosol. GTP cyclohydrolase II, encoded by WP_066897186.1 or WP_066897512.1.
- H+ + H2O + 2 5 Diamino 6 hydroxy 4 5 phosphoribosylamino pyrimidine → 5-Amino-6-(5'-phosphoribosylamino)uracil + Ammonium in the cytosol. Diaminohydroxyphosphoribosylaminopyrimidine deaminase, encoded by WP_066897182.1.

Methane metabolism
- Formate + Nicotinamide adenine dinucleotide → CO2 + Nicotinamide adenine dinucleotide - reduced in the cytosol. Formate dehydrogenase (EC 1.2.1.2), encoded by WP_066898340.1 and WP_066898341.1.

Wood Ljungadhl Pathway
- CO2 + H+ + Ferredoxin (reduced form 4:2) → Formate + Ferredoxin (oxidized form 4:2) in the cytosol. Formate Dehydrogenase(Ferredoxin dependent), encoded by WP_074132989.1 or WP_084459416.1.
- H+ + 5,10-Methylenetetrahydrofolate + 2 Nicotinamide adenine dinucleotide - reduced + Ferredoxin (oxidized form 4:2) ⇌ 5-Methyltetrahydrofolate + 2 Nicotinamide adenine dinucleotide + Ferredoxin (reduced form 4:2) in the cytosol. 5,10-methylenetetrahydrofolate reductase (Ferredoxin) Electron bifurcating, no gene assigned.

Photosynthesis
- H+ + Nicotinamide adenine dinucleotide phosphate + 2 Reduced ferredoxin ⇌ Nicotinamide adenine dinucleotide phosphate - reduced + 2 Oxidized ferredoxin in the cytosol. Ferredoxin---NADP+ reductase (EC 1.18.1.2), no gene assigned.
- H+ + Nicotinamide adenine dinucleotide phosphate - reduced + 0.5 O2 → H2O + Nicotinamide adenine dinucleotide phosphate in the cytosol. Mehler reaction (EC 1.6.3.2), encoded by WP_066900175.1 or WP_066901915.1.

One carbon pool by folate
- 5,6,7,8-Tetrahydrofolate + S Aminomethyldihydrolipoylprotein → 5,10-Methylenetetrahydrofolate + Ammonium + Dihydrolipolprotein in the cytosol. Glycine cleavage complex (EC 2.1.2.10), encoded by WP_066897835.1.

Galactose metabolism
- H2O + Tryptophanyl-beta-D-glucuronide → D-Glucuronate + H+ + L-Tryptophan in the cytosol. Beta-glucuronidase (tryptophanyl), no gene assigned.
- L-Tryptophan + UDP-D-glucuronate ⇌ UDP + Tryptophanyl-beta-D-glucuronide in the cytosol. Glucuronosyltransferase (tryptophanyl), no gene assigned.

Putative Transporters
- D-Glucarate [extracellular space] + H+ [extracellular space] ⇌ D-Glucarate [cytosol] + H+ [cytosol]. D-glucarate transport via proton symport, reversible, no gene assigned.
- H+ [extracellular space] + Phenylpropanoate [extracellular space] ⇌ H+ [cytosol] + Phenylpropanoate [cytosol]. 3-phenylpropionate transport via proton symport, reversible, no gene assigned.

Glucan Metabolism
- 3 H2O + Beta-1,3/1,4-glucan (Barley, n=4, Glc beta1->3,4 Glc) → 4 D-Glucose in the cytosol. Glucan hydrolysis by beta-1,4- and beta-1,3 glucosidase, encoded by WP_084459135.1.
- 5 H2O + Beta-1,3/1,4-glucan (Barley, n=6, Glc beta1->3,4 Glc) → 6 D-Glucose in the cytosol. Glucan hydrolysis by beta-1,4- and beta-1,3 glucosidase, encoded by WP_084459135.1.

Glyoxylate and dicarboxylate metabolism
- Glycolate + O2 → Glyoxylate + Hydrogen peroxide in the cytosol. Glycolate oxidase (EC 1.1.3.15), encoded by WP_066898743.1.
- Glyoxylate + H2O + Nicotinamide adenine dinucleotide → 2 H+ + Nicotinamide adenine dinucleotide - reduced + Oxalate in the cytosol. Glyoxylate oxidase, encoded by WP_066899468.1 or WP_066901260.1.

Glyoxylate Metabolism
- ATP + (R)-Glycerate → 3-Phospho-D-glycerate + ADP + H+ in the cytosol. Glycerate kinase (EC 2.7.1.31), encoded by WP_066896270.1 or WP_074133018.1.
- Glyoxylate + H+ + Nicotinamide adenine dinucleotide - reduced → Glycolate + Nicotinamide adenine dinucleotide in the cytosol. Glycolate dehydrogenase (NAD) (EC 1.1.1.79), encoded by WP_066902171.1.

Glycogen Metabolism
- 1124 H2O + Glycogen (n=1500 repeat units) (glc alpha 1,4/6 glc) → 750 D-Glucose + 375 Maltose in the extracellular space. Glycogen hydrolysis by samylases, encoded by WP_066898618.1.

Glutathione metabolism
- 2 Reduced glutathione + Hydrogen peroxide → Oxidized glutathione + 2 H2O in the cytosol. Glutathione peridoxase (EC 1.11.1.9), encoded by WP_066899725.1.
- Reduced glutathione + H2O → Cys-Gly + L-Glutamate in the cytosol. Glutathione hydralase (periplasmic) (EC 3.4.19, 3.4.19.13), no gene assigned.

Terpenoid backbone biosynthesis
- Hydroxymethylglutaryl CoA → Acetoacetate + Acetyl-CoA in the cytosol. Hydroxymethylglutaryl-CoA lyase (EC 4.1.3.4), encoded by WP_066903255.1.

Citrate cycle (TCA cycle)
- Isocitrate + Nicotinamide adenine dinucleotide ⇌ 2-Oxoglutarate + CO2 + Nicotinamide adenine dinucleotide - reduced in the cytosol. Isocitrate dehydrogenase (NAD) (EC 1.1.1.41), encoded by WP_066897386.1.

Channel-type facilitator
- Potassium [cytosol] + H+ [extracellular space] → H+ [cytosol] + Potassium [extracellular space]. Potassium transport out via proton antiport, encoded by WP_066902644.1 or WP_066902651.1 or WP_066902653.1 or WP_066902655.1.
- Nitrite [cytosol] → Nitrite [extracellular space]. Nitrite transport, extracellular, encoded by WP_066900547.1.

Anaplerotic Pathway
- Menaquinol 8 + 2 Pyruvate + Dihydrolipoyl carrier protein LarG ⇌ 2 D-Lactate + Menaquinone 8 + Lipoyl carrier protein LarG in the cytosol. Lactate dehydrogenase, no gene assigned.

Laminarine Metabolism
- H2O + Laminaribiose → 2 D-Glucose in the cytosol. Laminaribiase, encoded by WP_084459135.1.

Fructose and mannose metabolism
- GTP + H+ + D-Mannose 1-phosphate → GDP-D-mannose + Diphosphate in the cytosol. Mannose 1 phosphate guanylyltransferase (EC 2.7.7.13), encoded by WP_066903516.1.
- Nicotinamide adenine dinucleotide + D-Sorbitol → D-Fructose + H+ + Nicotinamide adenine dinucleotide - reduced in the cytosol. D sorbitol dehydrogenase  D fructose producing (EC 1.1.1.15), encoded by WP_066899293.1.

Inositol phosphate metabolism
- D-Glucose 6-phosphate → 1D-myo-Inositol 1-phosphate in the cytosol. Myo Inositol 1 phosphate synthase (EC 5.5.1.4), encoded by WP_066901851.1.

1 2 Propanediol Catabolism
- Coenzyme A + Nicotinamide adenine dinucleotide + Propanal ⇌ H+ + Nicotinamide adenine dinucleotide - reduced + Propanoyl-CoA in the cytosol. Methylmalonate-semialdehyde dehydrogenase (propanol) (EC 1.2.1.87), encoded by WP_066901330.1.

Inositol Metabolism
- Coenzyme A + Malonate semialdehyde + Nicotinamide adenine dinucleotide → Acetyl-CoA + CO2 + Nicotinamide adenine dinucleotide - reduced in the cytosol. Methylmalonate-semialdehyde dehydrogenase (malonic semialdehyde) (EC 1.2.1.27), encoded by WP_066896153.1 or WP_066901330.1.

Sugar Metabolism
- Maltoheptaose → Maltooligosyltrehalose in the cytosol. MOTS, encoded by WP_066897279.1.
- H2O + Maltooligosyltrehalose → Maltopentaose + Trehalose in the cytosol. MOTH, encoded by WP_066897278.1.

Energy Metabolism
- 3 H+ [cytosol] + Nicotinamide adenine dinucleotide - reduced [cytosol] + Ubiquinone [cytosol] → Nicotinamide adenine dinucleotide [cytosol] + 2 H+ [extracellular space] + Ubiquinol [cytosol]. NADH dehydrogenase, encoded by WP_066898506.1.
- Flavin adenine dinucleotide reduced + Ubiquinone → Flavin adenine dinucleotide oxidized + Ubiquinol in the cytosol. Succinate dehydrogenase cytochrome b, encoded by WP_066903838.1.

NAD Metabolism
- ATP + Deamino-NAD+ + L-Glutamine + H2O → AMP + L-Glutamate + H+ + Nicotinamide adenine dinucleotide + Diphosphate in the cytosol. Nicotinate-mononucleotide adenylyltransferase (EC 6.3.5.1), encoded by WP_066898298.1.
- H2O + NMN → Phosphate + N Ribosylnicotinamide C11H15N2O5 in the cytosol. Nicotinamide ribonucleotide phosphohydrolase (EC 3.1.3.5), no gene assigned.

Other
- H+ + Ammonia ⇌ Ammonium in the cytosol. Ammomnium proton dissociation, spontaneous (no gene).

Biomass and maintenance functions
- ATP + H2O → ADP + H+ + Phosphate in the cytosol. Nucleoside-triphosphatase (ATP) (EC 3.6.4.9), encoded by WP_066900100.1 or WP_066902672.1 or WP_066903465.1.
- ATP + H2O → ADP + H+ + Phosphate in the cytosol. ATP maintenance requirement (EC 3.6.1.15, 3.6.1.3, 3.6.1.5), spontaneous (no gene).

Nitrite metabolism
- Nitrate + Reduced thioredoxin → H2O + Nitrite + Oxidized thioredoxin in the cytosol. NTRARz, encoded by WP_066901850.1.

Photorespiration/Glyoxylate Degredation
- H+ + Oxalate → CO2 + Formate in the cytosol. Oxalate decarboxylase (EC 4.1.1.2), encoded by WP_066903129.1.

Gluconeogenesis
- H+ + Pyruvate + Lipoamide → CO2 + S-Acetyldihydrolipoamide in the cytosol. Pyruvate dehydrogenase (lipoamide) (EC 1.2.4.1), encoded by WP_066902750.1 or (WP_066898428.1 and WP_066898429.1).
- Coenzyme A + S-Acetyldihydrolipoamide ⇌ Acetyl-CoA + Dihydrolipoamide in the cytosol. Pyruvate dehydrogenase (dihydrolipoamide) reversible (EC 2.3.1.12), encoded by WP_066898427.1.

Respiration
- ATP + Diphosphate → ADP + Inorganic triphosphate in the cytosol. Polyphosphate kinase, encoded by WP_066896003.1 or WP_066902765.1.
- ATP + Phosphate → ADP + Diphosphate in the cytosol. Polyphosphate kinase, encoded by WP_066902765.1.

CoA Biosynthesis
- D-4'-Phosphopantothenate + ATP + L-Cysteine → N-((R)-4-Phosphopantothenoyl)-L-cysteine + AMP + H+ + Diphosphate in the cytosol. 4'-Phosphopantothenate:L-cysteine ligase (EC 6.3.2.5), encoded by WP_066897157.1.

Vitamin B6 metabolism
- O2 + Pyridoxine → Hydrogen peroxide + Pyridoxal in the cytosol. Pyridoxine oxidase (EC 1.4.3.5), encoded by WP_066899554.1.

Pyridoxine Metabolism
- 2 Hydrogen peroxide + Pyridoxamine → 2 H2O + Ammonium + 0.5 O2 + Pyridoxal in the cytosol. Pyridoxal oxidase (EC 1.4.3.5), encoded by WP_066899554.1.

Nucleotides
- ATP + H+ + Sulfate → Adenosine 5'-phosphosulfate + Diphosphate in the cytosol. Sulfate adenylyltransferase (EC 2.7.7.4), encoded by WP_066898682.1 and WP_066898683.1.

Cofactor Metabolism
- Isochorismate + Succinic semialdehyde → 2-Succinyl-6-hydroxy-2,4-cyclohexadiene-1-carboxylate + Pyruvate in the cytosol. SHCHCS, encoded by WP_066898120.1.
- Fe2+ + Sirohydrochlorin 2 → 2 H+ + Siroheme in the cytosol. SHCHF2, encoded by WP_074132934.1.

Oxidoreduction of electron transfer metabolites
- H+ + Nicotinamide adenine dinucleotide phosphate - reduced + Succinyl-CoA ⇌ Coenzyme A + Nicotinamide adenine dinucleotide phosphate + Succinic semialdehyde in the cytosol. Succinyl-coA reductase (NADPH) (EC 1.2.1.76), encoded by WP_066899245.1.

Cofactor and Prosthetic Group Metabolism
- Hydrogen peroxide + Reduced thioredoxin → 2 H2O + Oxidized thioredoxin in the cytosol. Hydrogen peroxide reductase (thioredoxin) (EC 1.11.1.16), encoded by WP_066899725.1 or (WP_066897230.1 and WP_066898458.1) or (WP_066897230.1 and WP_066901850.1) or (WP_066898458.1 and WP_066901831.1).

Tryptophan metabolism
- 2-Oxoglutarate + L-Tryptophan ⇌ L-Glutamate + Indolepyruvate in the cytosol. Tryptophan transaminase (EC 2.6.1.27), encoded by WP_066897752.1.

UREA CYCLE
- 2 H+ + H2O + Urea → CO2 + 2 Ammonium in the cytosol. Urease (EC 3.5.1.5), encoded by WP_066897631.1 and WP_066897634.1 and WP_084459193.1.

Aromatic Compounds Degradation, Toluene Pathway
- H+ + Nicotinamide adenine dinucleotide - reduced + O2 + Toluene → H2O + Nicotinamide adenine dinucleotide + Benzyl alcohol in the cytosol. Toluene monooxygenase  pWW0 (EC 1.14.13, 1.14.13.), encoded by WP_066900088.1 and WP_096867188.1.

Xylan Metabolism
- 2 H2O + Xylotriose ⇌ 3 D-Xylose in the cytosol. Exo-xylosidase, encoded by WP_084459135.1.
- H2O + Xylobiose ⇌ 2 D-Xylose in the cytosol. Exo-xylosidase, encoded by WP_084459135.1.